NL_bin_18_pep (JianfengLiu1/Biohydrogen_GEMs_iMeta): Transport, Outer Membrane
Organism: an organism or community that the file does not name
14 reactions and 5 genes.
The model file names no subsystems; reactions are grouped by the subsystem or pathway that their identifiers have in BiGG, VMH, KEGG or MetaCyc, so a group may be only a fragment of its pathway.

reaction | equation | compartment | EC | gene rule | PMID
2 5 diketo D gluconate transport via diffusion  extracellular to periplasm | 2,5-diketo-D-gluconate [extracellular space] <-> 2,5-diketo-D-gluconate [periplasm] | several | - | - | -
Ampicilin transport  extracellular | Ampicillin [extracellular space] <-> Ampicillin [periplasm] | several | - | - | -
Benzoate transport via diffusion (extracellular to periplasm) | Benzoate [extracellular space] <-> Benzoate [periplasm] | several | - | - | -
Chloramphenicol transport via TolC system | Chloramphenicol [periplasm] + H+ [periplasm] -> Chloramphenicol [extracellular space] + H+ [cytosol] | several | - | (NL_bin_18_GM000845 and NL_bin_18_GM000847) or (NL_bin_18_GM001519 and NL_bin_18_GM001520) | -
Fatty acid (dodecanoate) transport via facilitated irreversible diffusion (extracellular to periplasm) | Dodecanoate (n-C12:0) [extracellular space] -> Dodecanoate (n-C12:0) [periplasm] | several | - | NL_bin_18_GM000278 | -
Hexadecenoate transport via facilitated irreversible diffusion (extracellular to periplasm) | Hexadecenoate (n-C16:1) [extracellular space] -> Hexadecenoate (n-C16:1) [periplasm] | several | - | NL_bin_18_GM000278 | -
M xylene  outer membrane porin transport | M-Xylene [extracellular space] <-> M-Xylene [periplasm] | several | - | - | -
P xylene  outer membrane porin transport | P-methyltoluene [extracellular space] <-> P-methyltoluene [periplasm] | several | - | - | -
Toluene  outer membrane porin transport | Toluene [extracellular space] <-> Toluene [periplasm] | several | - | - | -
Tetradecanoate transport via facilitated irreversible diffusion (extracellular to periplasm) | Tetradecanoate (n-C14:0) [extracellular space] -> Tetradecanoate (n-C14:0) [periplasm] | several | - | NL_bin_18_GM000278 | -
Tetradecenoate transport via facilitated irreversible diffusion (extracellular to periplasm) | Tetradecenoate (n-C14:1) [extracellular space] -> Tetradecenoate (n-C14:1) [periplasm] | several | - | NL_bin_18_GM000278 | -
Tetracycline transport via TolC system | H+ [periplasm] + Tetracycline [periplasm] -> H+ [cytosol] + Tetracycline [extracellular space] | several | - | (NL_bin_18_GM000845 and NL_bin_18_GM000847) or (NL_bin_18_GM001519 and NL_bin_18_GM001520) | -
Novobiocin transport via diffusion (extracellular to periplasm) | Novobiocin [extracellular space] <-> Novobiocin [periplasm] | several | - | none (spontaneous) | -
Novobiocin transport via TolC system | H+ [periplasm] + Novobiocin [periplasm] -> H+ [cytosol] + Novobiocin [extracellular space] | several | - | NL_bin_18_GM000845 and NL_bin_18_GM000847 | -

Genes: NL_bin_18_GM000845, NL_bin_18_GM000847, NL_bin_18_GM001519, NL_bin_18_GM001520, NL_bin_18_GM000278